Biosynthesis of unsaturated fatty acids - Burkholderia pseudomallei NAU35A-3
KEGG pathway bpsa01040
Organism: Burkholderia pseudomallei NAU35A-3 (Prokaryotes > Bacteria > Betaproteobacteria > Burkholderia)
Projected from a reference pathway through KEGG orthologs, so not all of it need apply to this organism.
Class: Metabolism > Lipid metabolism

Reactions
* Palmitoyl-CoA => Hexadecanoic acid. Palmitoyl-CoA + H2O <=> CoA + Hexadecanoic acid (R01274, EC 3.1.2.2, 3.1.2.-). Catalysed by acyl-CoA thioesterase I: BBU_106; acyl-CoA thioesterase: BBU_1497.
* Stearoyl-CoA => Oleoyl-CoA. Stearoyl-CoA + 2 Ferrocytochrome b5 + Oxygen + 2 H+ <=> Oleoyl-CoA + 2 Ferricytochrome b5 + 2 H2O (R02222, EC 1.14.19.1). Catalysed by stearoyl-CoA desaturase (Delta-9 desaturase): BBU_1267, BBU_3958, BBU_3961.
* Palmitoyl-CoA => Palmitoleoyl-CoA. Palmitoyl-CoA + 2 Ferrocytochrome b5 + Oxygen + 2 H+ <=> Palmitoleoyl-CoA + 2 Ferricytochrome b5 + 2 H2O (R12173, EC 1.14.19.1). Catalysed by stearoyl-CoA desaturase (Delta-9 desaturase): BBU_1267, BBU_3958, BBU_3961.
